One subsystem of D. longicatena H1 (complicatedZ/CGP), a genome-scale metabolic model of an organism or community that the file does not name: 3 reactions and 3 genes.
The model file names no subsystems; reactions are grouped by the subsystem or pathway that their identifiers have in BiGG, VMH, KEGG or MetaCyc, so a group may be only a fragment of its pathway.

1. L-aspartate 1-carboxy-lyase (beta-alanine-forming), EC 4.1.1.11, 4.1.1.15
   L-Aspartate + H+ -> CO2 + beta-Alanine  (cytosol)
   Genes: AJKBPMOI_02323

2. 3-aminopropanal:NAD+ oxidoreductase, EC 1.2.1.-, 1.2.1.19, 1.2.1.3
   NADH + 2 H+ + beta-Alanine <-> H2O + NAD + 3-Aminopropanal  (cytosol)
   Genes: AJKBPMOI_02193

3. (R)-Pantoate:beta-alanine ligase (AMP-forming), EC 6.3.2.1
   ATP + beta-Alanine + Pantoate -> PPi + AMP + 2 H+ + PAN  (cytosol)
   Genes: AJKBPMOI_02322

Subsystem: beta-Alanine metabolism